Metabolic pathways - Peteryoungia desertarenae (part 7 of 9)
KEGG pathway pdes01100
Organism: Peteryoungia desertarenae (Prokaryotes > Bacteria > Alphaproteobacteria > Peteryoungia)
The steps and any description are KEGG's general ones. This genome's genes are matched to them by orthology.
Only part of this genome's gene assignments is listed here.

## Further reactions
- Protoporphyrin <=> Magnesium protoporphyrin. ATP + Protoporphyrin + Magnesium cation + H2O <=> ADP + Orthophosphate + Magnesium protoporphyrin + 2 H+ (R03877, EC 6.6.1.1). Catalysed by magnesium chelatase subunit H: FE840_002425; magnesium chelatase subunit D: FE840_002275; magnesium chelatase subunit I: bchI (FE840_002270).
- Magnesium protoporphyrin <=> Magnesium protoporphyrin monomethyl ester. S-Adenosyl-L-methionine + Magnesium protoporphyrin <=> S-Adenosyl-L-homocysteine + Magnesium protoporphyrin monomethyl ester (R04237, EC 2.1.1.11). Catalysed by magnesium-protoporphyrin O-methyltransferase: FE840_002415.
- Links NADPH + Magnesium protoporphyrin monomethyl ester and NADP+ + Divinylprotochlorophyllide. Magnesium protoporphyrin monomethyl ester + 3 NADPH + 3 H+ + 3 Oxygen <=> Divinylprotochlorophyllide + 3 NADP+ + 5 H2O (R10068, EC 1.14.13.81). Catalysed by magnesium-protoporphyrin IX monomethyl ester (oxidative) cyclase: acsF (FE840_002385).
- Divinylprotochlorophyllide <=> Protochlorophyllide. Divinylprotochlorophyllide + 2 H+ <=> Protochlorophyllide (R06271). Catalysed by divinyl protochlorophyllide a 8-vinyl-reductase: bchJ (FE840_013210).
- Chlorophyllide <=> Chlorophyll a. Chlorophyllide + Phytyl diphosphate <=> Chlorophyll a + Diphosphate (R06284, EC 2.5.1.62). Catalysed by chlorophyll/bacteriochlorophyll a synthase: chlG (FE840_002455).
- Protochlorophyllide <=> Chlorophyllide. Chlorophyllide + Oxidized ferredoxin + 2 ADP + 2 Orthophosphate <=> Protochlorophyllide + Reduced ferredoxin + 2 ATP + 2 H2O (R06282, EC 1.3.7.7). Catalysed by light-independent protochlorophyllide reductase subunit L: FE840_002420; light-independent protochlorophyllide reductase subunit N: FE840_002435; light-independent protochlorophyllide reductase subunit B: FE840_002430.
- Divinylprotochlorophyllide <=> Protochlorophyllide. Divinylprotochlorophyllide + NADPH + H+ <=> Protochlorophyllide + NADP+ (R06896, EC 1.3.1.75). Catalysed by divinyl chlorophyllide a 8-vinyl-reductase: FE840_006765.
- Heme <=> Heme O. Heme + H2O + trans,trans-Farnesyl diphosphate <=> Heme O + Diphosphate (R07411, EC 2.5.1.141). Catalysed by heme o synthase: FE840_008935.
- Heme O <=> Heme A. Heme O + H2O + 2 Acceptor <=> Heme A + 2 Reduced acceptor (R07412, EC 1.17.99.9). Catalysed by heme a synthase: FE840_011290.
- Hydroxyproline <=> L-1-Pyrroline-3-hydroxy-5-carboxylate. Hydroxyproline + NAD+ <=> L-1-Pyrroline-3-hydroxy-5-carboxylate + NADH + H+ (R03291, EC 1.5.1.2). Catalysed by pyrroline-5-carboxylate reductase: FE840_016120.
- Hydroxyproline <=> L-1-Pyrroline-3-hydroxy-5-carboxylate. Hydroxyproline + NADP+ <=> L-1-Pyrroline-3-hydroxy-5-carboxylate + NADPH + H+ (R03293, EC 1.5.1.2). Catalysed by pyrroline-5-carboxylate reductase: FE840_016120.
- L-Proline <=> D-Proline (R01255, EC 5.1.1.4). Catalysed by proline racemase: FE840_019525.
- alpha-D-Ribose 1-phosphate <=> D-Ribose 5-phosphate (R01057, EC 5.4.2.2, 5.4.2.7). Catalysed by phosphoglucomutase: FE840_000410; phosphopentomutase: FE840_005670.
- UMP <=> UTP. UTP + H2O <=> UMP + Diphosphate (R00662, EC 3.6.1.9). Catalysed by nucleoside triphosphate diphosphatase: mazG.
- UMP <=> Uridine. UMP + H2O <=> Uridine + Orthophosphate (R00963, EC 3.1.3.5). Catalysed by 5'/3'-nucleotidase: surE; 5'-nucleotidase / UDP-sugar diphosphatase: FE840_000210.
- UMP <=> Uracil. UMP + Diphosphate <=> Uracil + 5-Phospho-alpha-D-ribose 1-diphosphate (R00966, EC 2.4.2.9). Catalysed by uracil phosphoribosyltransferase: upp (FE840_005680).
- Thiamin diphosphate <=> Thiamin triphosphate. Thiamin diphosphate + ADP <=> Thiamin triphosphate + AMP (R11319, EC 2.7.4.3). Catalysed by adenylate kinase: FE840_012145.
- Inositol 1-phosphate <=> myo-Inositol. Inositol 1-phosphate + H2O <=> myo-Inositol + Orthophosphate (R01185, EC 3.1.3.25). Catalysed by myo-inositol-1(or 4)-monophosphatase: FE840_000065, FE840_008225.
- myo-Inositol <=> 2,4,6/3,5-Pentahydroxycyclohexanone. myo-Inositol + NAD+ <=> 2,4,6/3,5-Pentahydroxycyclohexanone + NADH + H+ (R01183, EC 1.1.1.18). Catalysed by myo-inositol 2-dehydrogenase / D-chiro-inositol 1-dehydrogenase: iolG (FE840_001935), iolG (FE840_019555).
- 2,4,6/3,5-Pentahydroxycyclohexanone <=> 3D-3,5/4-Trihydroxycyclohexane-1,2-dione. 2,4,6/3,5-Pentahydroxycyclohexanone <=> 3D-3,5/4-Trihydroxycyclohexane-1,2-dione + H2O (R02782, EC 4.2.1.44). Catalysed by inosose dehydratase: iolE (FE840_001915).
- 3D-3,5/4-Trihydroxycyclohexane-1,2-dione <=> 5-Deoxy-D-glucuronate. 3D-3,5/4-Trihydroxycyclohexane-1,2-dione + H2O <=> 5-Deoxy-D-glucuronate (R08603, EC 3.7.1.22). Catalysed by 3D-(3,5/4)-trihydroxycyclohexane-1,2-dione acylhydrolase (decyclizing): iolD (FE840_001920).
- 5-Deoxy-D-glucuronate <=> 2-Deoxy-5-keto-D-gluconic acid (R08503, EC 5.3.1.30). Catalysed by 5-deoxy-glucuronate isomerase: iolB (FE840_001905).
- Menaquinone <=> Menaquinol. Menaquinone + H+ + NADH <=> Menaquinol + NAD+ (R02964, EC 1.6.5.2). Catalysed by NAD(P)H dehydrogenase (quinone): FE840_006020, FE840_013760; NAD(P)H dehydrogenase (quinone): wrbA (FE840_012275).
- 4-Hydroxybenzoate <=> 3,4-Dihydroxybenzoate. 4-Hydroxybenzoate + Oxygen + NADPH + H+ <=> 3,4-Dihydroxybenzoate + NADP+ + H2O (R01298, EC 1.14.13.2). Catalysed by p-hydroxybenzoate 3-monooxygenase: pobA (FE840_018650).
- 2-Polyprenyl-6-methoxy-1,4-benzoquinone <=> 2-Polyprenyl-3-methyl-6-methoxy-1,4-benzoquinone. 2-Polyprenyl-6-methoxy-1,4-benzoquinone + S-Adenosyl-L-methionine <=> 2-Polyprenyl-3-methyl-6-methoxy-1,4-benzoquinone + S-Adenosyl-L-homocysteine (R08774). Catalysed by demethylmenaquinone methyltransferase / 2-methoxy-6-polyprenyl-1,4-benzoquinol methylase: ubiE.
- Links Ubiquinol and Ubiquinone. 2 Ubiquinol + Oxygen + 4 H+ <=> 2 Ubiquinone + 2 H2O + 4 H+ (R11325, EC 7.1.1.7). Catalysed by cytochrome bd ubiquinol oxidase subunit I: FE840_017250; cytochrome bd ubiquinol oxidase subunit II: cydB (FE840_017245).
- Links Ubiquinol and Ubiquinone. 2 Ubiquinol + Oxygen + 8 H+ <=> 2 Ubiquinone + 2 H2O + 8 H+ (R11335, EC 7.1.1.3). Catalysed by cytochrome o ubiquinol oxidase subunit II: cyoA (FE840_004815); cytochrome o ubiquinol oxidase subunit I: cyoB (FE840_004820).
- Carboxynorspermidine <=> Norspermidine. Carboxynorspermidine <=> Norspermidine + CO2 (R09082, EC 4.1.1.96). Catalysed by carboxynorspermidine decarboxylase: FE840_016485.
- meso-2,6-Diaminoheptanedioate <=> UDP-N-acetylmuramoyl-L-alanyl-gamma-D-glutamyl-meso-2,6-diaminopimelate. ATP + UDP-N-acetylmuramoyl-L-alanyl-D-glutamate + meso-2,6-Diaminoheptanedioate <=> ADP + Orthophosphate + UDP-N-acetylmuramoyl-L-alanyl-gamma-D-glutamyl-meso-2,6-diaminopimelate (R02788, EC 6.3.2.13). Catalysed by UDP-N-acetylmuramoyl-L-alanyl-D-glutamate--2,6-diaminopimelate ligase: FE840_015585.
- UDP-N-acetylmuramoyl-L-alanyl-gamma-D-glutamyl-meso-2,6-diaminopimelate <=> UDP-N-acetylmuramoyl-L-alanyl-D-glutamyl-6-carboxy-L-lysyl-D-alanyl-D-alanine. ATP + UDP-N-acetylmuramoyl-L-alanyl-gamma-D-glutamyl-meso-2,6-diaminopimelate + D-Alanyl-D-alanine <=> ADP + Orthophosphate + UDP-N-acetylmuramoyl-L-alanyl-D-glutamyl-6-carboxy-L-lysyl-D-alanyl-D-alanine (R04617, EC 6.3.2.10). Catalysed by UDP-N-acetylmuramoyl-tripeptide--D-alanyl-D-alanine ligase: FE840_015580.
- UDP-N-acetylmuramoyl-L-alanyl-D-glutamyl-6-carboxy-L-lysyl-D-alanyl-D-alanine <=> Undecaprenyl-diphospho-N-acetylmuramoyl-L-alanyl-D-glutamyl-meso-2,6-diaminopimeloyl-D-alanyl-D-alanine. UDP-N-acetylmuramoyl-L-alanyl-D-glutamyl-6-carboxy-L-lysyl-D-alanyl-D-alanine + di-trans,poly-cis-Undecaprenyl phosphate <=> UMP + Undecaprenyl-diphospho-N-acetylmuramoyl-L-alanyl-D-glutamyl-meso-2,6-diaminopimeloyl-D-alanyl-D-alanine (R05630, EC 2.7.8.13). Catalysed by phospho-N-acetylmuramoyl-pentapeptide-transferase: FE840_015575.
- Undecaprenyl-diphospho-N-acetylmuramoyl-L-alanyl-D-glutamyl-meso-2,6-diaminopimeloyl-D-alanyl-D-alanine <=> Undecaprenyl-diphospho-N-acetylmuramoyl-(N-acetylglucosamine)-L-alanyl-D-glutamyl-meso-2,6-diaminopimeloyl-D-alanyl-D-alanine. Undecaprenyl-diphospho-N-acetylmuramoyl-L-alanyl-D-glutamyl-meso-2,6-diaminopimeloyl-D-alanyl-D-alanine + UDP-N-acetyl-alpha-D-glucosamine <=> Undecaprenyl-diphospho-N-acetylmuramoyl-(N-acetylglucosamine)-L-alanyl-D-glutamyl-meso-2,6-diaminopimeloyl-D-alanyl-D-alanine + UDP (R05032, EC 2.4.1.227). Catalysed by UDP-N-acetylglucosamine--N-acetylmuramyl-(pentapeptide) pyrophosphoryl-undecaprenol N-acetylglucosamine transferase: murG (FE840_015560).
- UDP-glucose <=> D-Glucose 1-phosphate. UDP-glucose + H2O <=> UMP + D-Glucose 1-phosphate (R00287, EC 3.6.1.9). Catalysed by nucleoside triphosphate diphosphatase: mazG.
- Sucrose <=> D-Glucose + D-Fructose. Sucrose + H2O <=> D-Fructose + D-Glucose (R00801, EC 3.2.1.20, 3.2.1.26). Catalysed by alpha-glucosidase: FE840_001130, FE840_007485; beta-fructofuranosidase: FE840_006995.
- UDP-glucose <=> Cellulose. UDP-glucose + Cellulose <=> UDP + Cellulose (R02889, EC 2.4.1.12). Catalysed by cellulose synthase (UDP-forming): bcsA (FE840_002550).
- Cellobiose <=> D-Glucose. Cellobiose + H2O <=> 2 D-Glucose (R00306, EC 3.2.1.21). Catalysed by beta-glucosidase: FE840_001510.
- Cellulose <=> Cellodextrin. Cellulose + H2O <=> Cellulose + Cellodextrin (R11307, EC 3.2.1.4). Catalysed by endoglucanase: FE840_000830.
- Cellodextrin <=> Cellobiose. Cellodextrin + (n-2) H2O <=> (n-2) D-Glucose + Cellobiose (R02887, EC 3.2.1.21). Catalysed by beta-glucosidase: FE840_001510.
- Cellodextrin <=> Cellobiose (R11308, EC 3.2.1.4). Catalysed by endoglucanase: FE840_000830.
- beta-D-Glucoside <=> D-Glucose. beta-D-Glucoside + H2O <=> D-Glucose + ROH (R03527, EC 3.2.1.21). Catalysed by beta-glucosidase: FE840_001510.
- D-Glucuronolactone <=> D-Glucarate. D-Glucuronolactone + NAD+ + 2 H2O <=> D-Glucarate + NADH + H+ (R02957, EC 1.2.1.3). Catalysed by aldehyde dehydrogenase (NAD+): FE840_017115.
- 5-Dehydro-4-deoxy-D-glucarate <=> 2,5-Dioxopentanoate. 5-Dehydro-4-deoxy-D-glucarate <=> 2,5-Dioxopentanoate + H2O + CO2 (R02279, EC 4.2.1.41). Catalysed by 5-dehydro-4-deoxyglucarate dehydratase: kdgD (FE840_018520).
- L-Arabinonate <=> 2-Dehydro-3-deoxy-L-arabinonate. L-Arabinonate <=> 2-Dehydro-3-deoxy-L-arabinonate + H2O (R02522, EC 4.2.1.25). Catalysed by L-arabonate dehydrase: FE840_004285.
- Indole-3-acetaldehyde <=> Indole-3-acetate. Indole-3-acetaldehyde + NAD+ + H2O <=> Indole-3-acetate + NADH + H+ (R02678, EC 1.2.1.3). Catalysed by aldehyde dehydrogenase (NAD+): FE840_017115.
- (Indol-3-yl)acetamide <=> Indole-3-acetate. (Indol-3-yl)acetamide + H2O <=> Indole-3-acetate + Ammonia (R03096, EC 3.5.1.4). Catalysed by amidase: FE840_010430, FE840_015975, FE840_019120.
- 3-Oxoadipyl-CoA <=> 3-Oxoadipate. Succinyl-CoA + 3-Oxoadipate <=> Succinate + 3-Oxoadipyl-CoA (R02990, EC 2.8.3.6). Catalysed by 3-oxoadipate CoA-transferase, alpha subunit: FE840_002095; 3-oxoadipate CoA-transferase, beta subunit: FE840_002100.
- Formylanthranilate <=> Anthranilate. Formylanthranilate + H2O <=> Formate + Anthranilate (R00988, EC 3.5.1.9). Catalysed by arylformamidase: FE840_019825.
- 3-Hydroxyanthranilate <=> Cinnavalininate. 2 3-Hydroxyanthranilate + 4 Oxygen <=> Cinnavalininate + 2 Superoxide + 2 Hydrogen peroxide + 2 H+ (R02670, EC 1.11.1.21). Catalysed by catalase-peroxidase: katG.
- Nicotinate D-ribonucleotide <=> Nicotinate. Nicotinate D-ribonucleotide + Diphosphate + ADP + Orthophosphate <=> Nicotinate + 5-Phospho-alpha-D-ribose 1-diphosphate + ATP + H2O + H+ (R01724, EC 6.3.4.21). Catalysed by nicotinate phosphoribosyltransferase: pncB (FE840_005600).
- Nicotinate <=> Nicotinamide. Nicotinamide + H2O <=> Nicotinate + Ammonia (R01268, EC 3.5.1.19). Catalysed by nicotinamidase/pyrazinamidase: pncA (FE840_015390).
- Nicotinate D-ribonucleotide <=> Deamino-NAD+. Deamino-NAD+ + H2O <=> AMP + Nicotinate D-ribonucleotide (R03004, EC 3.6.1.22, 3.6.1.9). Catalysed by NAD+ diphosphatase: nudC (FE840_005345); nucleoside triphosphate diphosphatase: mazG.
- Nicotinate D-ribonucleotide <=> Nicotinate D-ribonucleoside. Nicotinate D-ribonucleotide + H2O <=> Nicotinate D-ribonucleoside + Orthophosphate (R03346, EC 3.1.3.5). Catalysed by 5'/3'-nucleotidase: surE; 5'-nucleotidase / UDP-sugar diphosphatase: FE840_000210.
- NAD+ <=> NADP+. ATP + NAD+ <=> ADP + NADP+ (R00104, EC 2.7.1.23). Catalysed by NAD+ kinase: FE840_011835.
- NAD+ <=> NADP+. NADPH + NAD+ <=> NADP+ + NADH (R00112, EC 1.6.1.1). Catalysed by NAD(P) transhydrogenase: sthA (FE840_012610).
- NAD+ <=> NADP+. NADPH + NAD+ + H+ <=> NADP+ + NADH + H+ (R13176, EC 7.1.1.1). Catalysed by proton-translocating NAD(P)+ transhydrogenase subunit alpha: FE840_001735; proton-translocating NAD(P)+ transhydrogenase subunit beta: FE840_001730.
- dGDP <=> dGTP. dGTP + Pyruvate <=> dGDP + Phosphoenolpyruvate (R01858, EC 2.7.1.40). Catalysed by pyruvate kinase: pyk, FE840_007000.
- dGDP <=> dGMP. ATP + dGMP <=> ADP + dGDP (R02090, EC 2.7.4.8). Catalysed by guanylate kinase: gmk.
- dCDP <=> dCMP. ATP + dCMP <=> ADP + dCDP (R01665, EC 2.7.4.25). Catalysed by CMP/dCMP kinase: FE840_005195.
- Links Enzyme N6-(lipoyl)lysine + 4-Methyl-2-oxopentanoate and [Dihydrolipoyllysine-residue (2-methylpropanoyl)transferase] S-(3-methylbutanoyl)dihydrolipoyllysine. 4-Methyl-2-oxopentanoate + Enzyme N6-(lipoyl)lysine <=> [Dihydrolipoyllysine-residue (2-methylpropanoyl)transferase] S-(3-methylbutanoyl)dihydrolipoyllysine + CO2 (R01702, EC 1.2.4.4). Catalysed by 2-oxoisovalerate dehydrogenase E1 component subunit alpha: FE840_020305; 2-oxoisovalerate dehydrogenase E1 component subunit beta: FE840_020300.
- 2-(alpha-D-Mannosyl)-3-phosphoglycerate <=> 2-O-(alpha-D-Mannosyl)-D-glycerate. 2-(alpha-D-Mannosyl)-3-phosphoglycerate + H2O <=> 2-O-(alpha-D-Mannosyl)-D-glycerate + Orthophosphate (R05790, EC 3.1.3.70). Catalysed by mannosyl-3-phosphoglycerate phosphatase: FE840_011935.
- L-Alanine <=> Pyruvate. L-Alanine + NAD+ + H2O <=> Pyruvate + Ammonia + NADH + H+ (R00396, EC 1.4.1.1). Catalysed by alanine dehydrogenase: ald (FE840_012360).
- L-Alanine <=> D-Alanine (R00401, EC 5.1.1.1). Catalysed by alanine racemase: alr (FE840_010800).
- 2,3-Dihydroxytoluene <=> 2-Hydroxy-6-keto-2,4-heptadienoate. 2,3-Dihydroxytoluene + Oxygen <=> 2-Hydroxy-6-keto-2,4-heptadienoate (R04089, EC 1.13.11.2). Catalysed by catechol 2,3-dioxygenase: FE840_008475.
- Formate <=> CO2. Formate + NAD+ <=> H+ + CO2 + NADH (R00519, EC 1.17.1.9). Catalysed by formate dehydrogenase major subunit: fdhF (FE840_003190); formate dehydrogenase iron-sulfur subunit: FE840_003195; formate dehydrogenase subunit delta: FE840_003180.
- 4-Guanidinobutanamide <=> 4-Guanidinobutanoate. 4-Guanidinobutanamide + H2O <=> 4-Guanidinobutanoate + Ammonia (R03180, EC 3.5.1.4). Catalysed by amidase: FE840_010430, FE840_015975, FE840_019120.
- D-Arginine <=> 5-Guanidino-2-oxopentanoate. D-Arginine + 2-Oxo acid <=> 5-Guanidino-2-oxopentanoate + D-Amino acid (R02924, EC 2.6.1.21). Catalysed by D-alanine transaminase: FE840_013190.
- Indole <=> L-Tryptophan. L-Serine + Indole <=> L-Tryptophan + H2O (R00674, EC 4.2.1.20). Catalysed by tryptophan synthase alpha chain: FE840_004550; tryptophan synthase beta chain: trpB.
- 3-Dehydroshikimate <=> Shikimate. Shikimate + NAD+ <=> 3-Dehydroshikimate + NADH + H+ (R06847, EC 1.1.1.24). Catalysed by quinate/shikimate dehydrogenase (NAD+): FE840_019145.
- Pyridoxal phosphate <=> Pyridoxamine phosphate. Pyridoxamine phosphate + H2O + Oxygen <=> Pyridoxal phosphate + Ammonia + Hydrogen peroxide (R00277, EC 1.4.3.5). Catalysed by pyridoxamine 5'-phosphate oxidase: pdxH.
- Pyridoxamine phosphate <=> Pyridoxamine. ATP + Pyridoxamine <=> ADP + Pyridoxamine phosphate (R02493, EC 2.7.1.35). Catalysed by pyridoxine kinase: pdxY.
- D-Gluconic acid <=> 6-Phospho-D-gluconate. ATP + D-Gluconic acid <=> ADP + 6-Phospho-D-gluconate (R01737, EC 2.7.1.12). Catalysed by gluconokinase: FE840_007685.
- 2-Dehydro-3-deoxy-D-gluconate <=> (4S)-4,6-Dihydroxy-2,5-dioxohexanoate. 2-Dehydro-3-deoxy-D-gluconate + NAD+ <=> (4S)-4,6-Dihydroxy-2,5-dioxohexanoate + NADH + H+ (R01542, EC 1.1.1.127). Catalysed by 2-dehydro-3-deoxy-D-gluconate 5-dehydrogenase: kduD (FE840_018090).
- O-Phospho-L-serine <=> L-Cysteine. O-Phospho-L-serine + Hydrogen sulfide <=> L-Cysteine + Orthophosphate (R07274, EC 2.5.1.47). Catalysed by cysteine synthase: cysK, FE840_012385.
- Thymine <=> Thymidine. Thymidine + Orthophosphate <=> Thymine + 2-Deoxy-D-ribose 1-phosphate (R01570, EC 2.4.2.4). Catalysed by thymidine phosphorylase: deoA (FE840_005690).
- dTTP <=> dTMP. dTTP + H2O <=> dTMP + Diphosphate (R11323, EC 3.6.1.9). Catalysed by nucleoside triphosphate diphosphatase: mazG.
- Thymidine <=> dTMP. dTMP + H2O <=> Thymidine + Orthophosphate (R01569, EC 3.1.3.5, 3.1.3.89). Catalysed by 5'/3'-nucleotidase: surE; 5'-nucleotidase: FE840_010655; 5'-nucleotidase / UDP-sugar diphosphatase: FE840_000210.
- 3-Hydroxypimeloyl-CoA <=> 3-Oxopimeloyl-CoA. 3-Hydroxypimeloyl-CoA + NAD+ <=> 3-Oxopimeloyl-CoA + NADH + H+ (R05305, EC 1.1.1.35). Catalysed by 3-hydroxyacyl-CoA dehydrogenase / enoyl-CoA hydratase / 3-hydroxybutyryl-CoA epimerase: FE840_006985.
- Biotin <=> Biotinyl-5'-AMP. ATP + Biotin <=> Diphosphate + Biotinyl-5'-AMP (R01074, EC 6.3.4.15). Catalysed by BirA family transcriptional regulator, biotin operon repressor / biotin---[acetyl-CoA-carboxylase] ligase: FE840_011535.
- Biotinyl-5'-AMP <=> Holo-[carboxylase]. Biotinyl-5'-AMP + Apo-[carboxylase] <=> AMP + Holo-[carboxylase] (R05145, EC 6.3.4.15). Catalysed by BirA family transcriptional regulator, biotin operon repressor / biotin---[acetyl-CoA-carboxylase] ligase: FE840_011535.
- (S)-Ureidoglycolate <=> Urea. (S)-Ureidoglycolate <=> Glyoxylate + Urea (R00776, EC 4.3.2.3). Catalysed by ureidoglycolate lyase: FE840_001255.
- Urea <=> Urea-1-carboxylate. ATP + Urea + HCO3- <=> ADP + Orthophosphate + Urea-1-carboxylate (R00774, EC 6.3.4.6). Catalysed by urea/guanidine carboxylase: FE840_017925.
- Urea-1-carboxylate <=> CO2. Urea-1-carboxylate + H2O <=> 2 CO2 + 2 Ammonia (R00005, EC 3.5.1.54). Catalysed by allophanate hydrolase: atzF (FE840_017920).
- Urea <=> HCO3-. Urea + 2 H2O <=> HCO3- + 2 Ammonia (R13420, EC 3.5.1.5). Catalysed by urease subunit alpha: ureC (FE840_016865); urease subunit beta: FE840_016875; urease subunit gamma: FE840_016880.
- HCO3- <=> CO2. HCO3- + H+ <=> CO2 + H2O (R10092, EC 4.2.1.1). Catalysed by carbonic anhydrase: FE840_004335, FE840_009100.
- Maltose <=> D-Glucose. Maltose + H2O <=> 2 D-Glucose (R00028, EC 3.2.1.20). Catalysed by alpha-glucosidase: FE840_001130, FE840_007485.
- Tetrahydrobiopterin <=> 4a-Hydroxytetrahydrobiopterin. L-Phenylalanine + Tetrahydrobiopterin + Oxygen <=> L-Tyrosine + 4a-Hydroxytetrahydrobiopterin (R07211, EC 1.14.16.1). Catalysed by phenylalanine-4-hydroxylase: phhA.
- 4a-Hydroxytetrahydrobiopterin <=> Dihydrobiopterin. 4a-Hydroxytetrahydrobiopterin <=> Dihydrobiopterin + H2O (R04734, EC 4.2.1.96). Catalysed by 4a-hydroxytetrahydrobiopterin dehydratase: FE840_002515, FE840_003500.
- Tetrahydrobiopterin <=> 7,8-Dihydrobiopterin. Tetrahydrobiopterin + NADP+ <=> 7,8-Dihydrobiopterin + NADPH + H+ (R11765, EC 1.5.1.3). Catalysed by dihydrofolate reductase: FE840_015315.
- L-Ornithine <=> L-Proline. L-Ornithine <=> L-Proline + Ammonia (R00671, EC 4.3.1.12). Catalysed by ornithine cyclodeaminase: FE840_018490.
- Naringenin <=> Naringenin 7-O-beta-D-glucoside. Naringenin 7-O-beta-D-glucoside + H2O <=> Naringenin + beta-D-Glucose (R13081, EC 3.2.1.21). Catalysed by beta-glucosidase: FE840_001510.
- 1-Hydroxy-1,2-dihydrolycopene <=> 3,4-Dihydroanhydrorhodovibrin. 1-Hydroxy-1,2-dihydrolycopene + S-Adenosyl-L-methionine <=> 3,4-Dihydroanhydrorhodovibrin + S-Adenosyl-L-homocysteine (R07527, EC 2.1.1.210). Catalysed by demethylspheroidene O-methyltransferase: FE840_002315.
- 3,4-Dihydroanhydrorhodovibrin <=> 3',4'-Dihydrorhodovibrin. 3,4-Dihydroanhydrorhodovibrin + H2O <=> 3',4'-Dihydrorhodovibrin (R07528, EC 4.2.1.131). Catalysed by carotenoid 1,2-hydratase: FE840_002300.
- 3',4'-Dihydrorhodovibrin <=> 3,4,3',4'-Tetrahydrospirilloxanthin. 3',4'-Dihydrorhodovibrin + S-Adenosyl-L-methionine <=> 3,4,3',4'-Tetrahydrospirilloxanthin + S-Adenosyl-L-homocysteine (R07529, EC 2.1.1.210). Catalysed by demethylspheroidene O-methyltransferase: FE840_002315.
- (S)-4-Hydroxymandelonitrile <=> Dhurrin. Dhurrin + H2O <=> (S)-4-Hydroxymandelonitrile + beta-D-Glucose (R10035, EC 3.2.1.21). Catalysed by beta-glucosidase: FE840_001510.
- Reduced FMN <=> Dimethylbenzimidazole. Reduced FMN + Oxygen <=> Dimethylbenzimidazole + D-Erythrose 4-phosphate + H2O (R09083, EC 1.13.11.79). Catalysed by 5,6-dimethylbenzimidazole synthase: bluB (FE840_014880).
- S-(Hydroxymethyl)glutathione <=> S-Formylglutathione. S-(Hydroxymethyl)glutathione + NAD+ <=> S-Formylglutathione + NADH + H+ (R06983, EC 1.1.1.284). Catalysed by S-(hydroxymethyl)glutathione dehydrogenase / alcohol dehydrogenase: FE840_014045.
- S-Formylglutathione <=> Formate. S-Formylglutathione + H2O <=> Formate + Glutathione (R00527, EC 3.1.2.12). Catalysed by S-formylglutathione hydrolase: fghA (FE840_014070).
- Methylamine <=> N-Methyl-L-glutamate. Methylamine + L-Glutamate <=> Ammonia + N-Methyl-L-glutamate (R01586, EC 2.1.1.21). Catalysed by methylamine---glutamate N-methyltransferase subunit A: FE840_000840; methylamine---glutamate N-methyltransferase subunit B: FE840_000845; methylamine---glutamate N-methyltransferase subunit C: FE840_000850.
- N-Methyl-L-glutamate <=> Formaldehyde. N-Methyl-L-glutamate + Acceptor + H2O <=> L-Glutamate + Formaldehyde + Reduced acceptor (R00609, EC 1.5.99.5). Catalysed by methylglutamate dehydrogenase subunit A: FE840_017000; methylglutamate dehydrogenase subunit B: FE840_016995; methylglutamate dehydrogenase subunit C: FE840_016990; methylglutamate dehydrogenase subunit D: FE840_016985.
- D-Galacturonate <=> D-Galactaro-1,5-lactone. D-Galacturonate + NAD+ <=> D-Galactaro-1,5-lactone + NADH + H+ (R10841, EC 1.1.1.203). Catalysed by uronate dehydrogenase: FE840_018530.
- D-Galactaro-1,5-lactone <=> D-Galactaro-1,4-lactone (R10846, EC 5.4.1.4). Catalysed by D-galactarolactone isomerase: FE840_018510.
- D-Galactaro-1,4-lactone <=> 5-Dehydro-4-deoxy-D-glucarate (R10847, EC 5.5.1.27). Catalysed by D-galactarolactone cycloisomerase: FE840_018515.
- Molybdoenzyme molybdenum cofactor <=> Guanylyl molybdenum cofactor. Molybdoenzyme molybdenum cofactor + GTP <=> Guanylyl molybdenum cofactor + Diphosphate (R11581, EC 2.7.7.77). Catalysed by molybdenum cofactor guanylyltransferase: mobA (FE840_015010).
- Molybdoenzyme molybdenum cofactor <=> Cytidylyl molybdenum cofactor. Molybdoenzyme molybdenum cofactor + CTP <=> Cytidylyl molybdenum cofactor + Diphosphate (R11582, EC 2.7.7.76). Catalysed by molybdenum cofactor cytidylyltransferase: FE840_014515.
- 5-Oxoproline <=> L-Glutamate. ATP + 5-Oxoproline + 2 H2O <=> ADP + Orthophosphate + L-Glutamate (R00251, EC 3.5.2.9). Catalysed by 5-oxoprolinase (ATP-hydrolysing) subunit A: FE840_001080.
- Propanoate <=> Propanoyl-CoA. ATP + Propanoate + CoA <=> AMP + Diphosphate + Propanoyl-CoA (R00925, EC 6.2.1.1, 6.2.1.17). Catalysed by acetyl-CoA synthetase: FE840_002760, acs; propionyl-CoA synthetase: FE840_004395.
- Propanoate <=> Propanoyl-CoA. Acetyl-CoA + Propanoate <=> Acetate + Propanoyl-CoA (R00928, EC 2.8.3.1). Catalysed by propionate CoA-transferase: FE840_019805.
- Propanoate <=> Propanoyl phosphate. ATP + Propanoate <=> ADP + Propanoyl phosphate (R01353, EC 2.7.2.1). Catalysed by acetate kinase: FE840_001685.
- D-Tagatose 6-phosphate <=> D-Tagatose 1,6-bisphosphate. D-Tagatose 6-phosphate + ATP <=> D-Tagatose 1,6-bisphosphate + ADP (R03236, EC 2.7.1.11). Catalysed by 6-phosphofructokinase 2: FE840_000910.
- D-Tagatose 6-phosphate <=> D-Tagatose 1,6-bisphosphate. CTP + D-Tagatose 6-phosphate <=> CDP + D-Tagatose 1,6-bisphosphate (R03237, EC 2.7.1.11). Catalysed by 6-phosphofructokinase 2: FE840_000910.
- D-Tagatose 6-phosphate <=> D-Tagatose 1,6-bisphosphate. UTP + D-Tagatose 6-phosphate <=> UDP + D-Tagatose 1,6-bisphosphate (R03238, EC 2.7.1.11). Catalysed by 6-phosphofructokinase 2: FE840_000910.
- D-Tagatose 6-phosphate <=> D-Tagatose 1,6-bisphosphate. ITP + D-Tagatose 6-phosphate <=> IDP + D-Tagatose 1,6-bisphosphate (R03239, EC 2.7.1.11). Catalysed by 6-phosphofructokinase 2: FE840_000910.
- myo-Inositol 4-phosphate <=> myo-Inositol. myo-Inositol 4-phosphate + H2O <=> myo-Inositol + Orthophosphate (R01186, EC 3.1.3.25). Catalysed by myo-inositol-1(or 4)-monophosphatase: FE840_000065, FE840_008225.
- 4-Aminobutyraldehyde <=> 4-Aminobutanoate. 4-Aminobutyraldehyde + NADP+ + H2O <=> 4-Aminobutanoate + NADPH + H+ (R01986, EC 1.2.1.3). Catalysed by aldehyde dehydrogenase (NAD+): FE840_017115.
- 4-Aminobutyraldehyde <=> 4-Aminobutanoate. 4-Aminobutyraldehyde + NAD+ + H2O <=> 4-Aminobutanoate + NADH + H+ (R02549, EC 1.2.1.19, 1.2.1.3). Catalysed by aldehyde dehydrogenase (NAD+): FE840_017115; aminobutyraldehyde dehydrogenase: FE840_017695.
- Putrescine <=> 4-Aminobutyraldehyde. Putrescine + Pyruvate <=> 4-Aminobutyraldehyde + L-Alanine (R08714, EC 2.6.1.113). Catalysed by putrescine---pyruvate transaminase: FE840_010395.
- Carboxyspermidine <=> Spermidine. Carboxyspermidine <=> Spermidine + CO2 (R09081, EC 4.1.1.96). Catalysed by carboxynorspermidine decarboxylase: FE840_016485.
- 5-Hydroxy-N-formylkynurenine <=> 5-Hydroxykynurenine. 5-Hydroxy-N-formylkynurenine + H2O <=> 5-Hydroxykynurenine + Formate (R04911, EC 3.5.1.9). Catalysed by arylformamidase: FE840_019825.
- 3,4-Dihydroxymandelaldehyde <=> 3,4-Dihydroxyphenylethyleneglycol. 3,4-Dihydroxyphenylethyleneglycol + NAD+ <=> 3,4-Dihydroxymandelaldehyde + NADH + H+ (R04880, EC 1.1.1.1). Catalysed by alcohol dehydrogenase: FE840_014205; S-(hydroxymethyl)glutathione dehydrogenase / alcohol dehydrogenase: FE840_014045; alcohol dehydrogenase, propanol-preferring: adhP.
- Creatinine <=> Creatine. Creatinine + H2O <=> Creatine (R01884, EC 3.5.2.10). Catalysed by creatinine amidohydrolase: FE840_000510.
- Creatinine <=> N-Methylhydantoin. Creatinine + H2O <=> N-Methylhydantoin + Ammonia (R02922, EC 3.5.4.21). Catalysed by cytosine/creatinine deaminase: FE840_019140.
- L-Glutamate 5-semialdehyde <=> L-Glutamate. L-Glutamate 5-semialdehyde + NAD+ + H2O <=> L-Glutamate + NADH + H+ (R00245, EC 1.2.1.88). Catalysed by RHH-type transcriptional regulator, proline utilization regulon repressor / proline dehydrogenase / delta 1-pyrroline-5-carboxylate dehydrogenase: putA.
- 3'-Phosphoadenylyl sulfate <=> Adenylyl sulfate. 3'-Phosphoadenylyl sulfate + H2O <=> Adenylyl sulfate + Orthophosphate (R00508, EC 3.1.3.7). Catalysed by 3'(2'), 5'-bisphosphate nucleotidase: cysQ (FE840_017005).
- Galactitol <=> D-Tagatose. Galactitol + NAD+ <=> D-Tagatose + NADH + H+ (R02928, EC 1.1.1.16). Catalysed by galactitol 2-dehydrogenase / sorbitol dehydrogenase: FE840_017185.
- D-Galactose <=> D-Galactono-1,4-lactone. D-Galactose + NAD+ <=> D-Galactono-1,4-lactone + NADH + H+ (R01094, EC 1.1.1.48). Catalysed by D-galactose 1-dehydrogenase: FE840_004280.
- D-Galactose <=> D-Galactono-1,4-lactone. D-Galactose + NADP+ <=> D-Galactono-1,4-lactone + NADPH + H+ (R01097, EC 1.1.1.48). Catalysed by D-galactose 1-dehydrogenase: FE840_004280.
- Raffinose <=> Sucrose. Raffinose + H2O <=> D-Galactose + Sucrose (R01103, EC 3.2.1.22). Catalysed by alpha-galactosidase: FE840_003705.
- Raffinose <=> Melibiose. Raffinose + H2O <=> Melibiose + D-Fructose (R02410, EC 3.2.1.26). Catalysed by beta-fructofuranosidase: FE840_006995.
- Melibiose <=> D-Glucose. Melibiose + H2O <=> D-Galactose + D-Glucose (R01101, EC 3.2.1.22). Catalysed by alpha-galactosidase: FE840_003705.
- Stachyose <=> D-Gal alpha 1->6D-Gal alpha 1->6D-Glucose. Stachyose + H2O <=> D-Gal alpha 1->6D-Gal alpha 1->6D-Glucose + D-Fructose (R03635, EC 3.2.1.26). Catalysed by beta-fructofuranosidase: FE840_006995.
- D-Gal alpha 1->6D-Gal alpha 1->6D-Glucose <=> D-Galactose. D-Gal alpha 1->6D-Gal alpha 1->6D-Glucose + H2O <=> D-Galactose + Melibiose (R05549, EC 3.2.1.22). Catalysed by alpha-galactosidase: FE840_003705.
- Raffinose <=> Stachyose. Stachyose + H2O <=> Raffinose + D-Galactose (R03634, EC 3.2.1.22). Catalysed by alpha-galactosidase: FE840_003705.
- sn-Glycerol 3-phosphate <=> Glycerone phosphate. sn-Glycerol 3-phosphate + NAD+ <=> Glycerone phosphate + NADH + H+ (R00842, EC 1.1.1.94). Catalysed by glycerol-3-phosphate dehydrogenase (NAD(P)+): FE840_003390.
- sn-Glycerol 3-phosphate <=> Glycerone phosphate. sn-Glycerol 3-phosphate + NADP+ <=> Glycerone phosphate + NADPH + H+ (R00844, EC 1.1.1.94). Catalysed by glycerol-3-phosphate dehydrogenase (NAD(P)+): FE840_003390.
- sn-Glycerol 3-phosphate <=> Glycerol. ATP + Glycerol <=> ADP + sn-Glycerol 3-phosphate (R00847, EC 2.7.1.30). Catalysed by glycerol kinase: glpK (FE840_005070), FE840_007775.
- sn-Glycerol 3-phosphate <=> Glycerone phosphate. sn-Glycerol 3-phosphate + FAD <=> Glycerone phosphate + FADH2 (R00848, EC 1.1.5.3). Catalysed by glycerol-3-phosphate dehydrogenase: glpD (FE840_005035).
- sn-Glycerol 3-phosphate <=> 1-Acyl-sn-glycerol 3-phosphate. Acyl phosphate + sn-Glycerol 3-phosphate <=> 1-Acyl-sn-glycerol 3-phosphate + Orthophosphate (R12241, EC 2.3.1.275). Catalysed by acyl phosphate:glycerol-3-phosphate acyltransferase: plsY (FE840_011645).
- 1,2-Diacyl-sn-glycerol <=> Phosphatidate. ATP + 1,2-Diacyl-sn-glycerol <=> ADP + Phosphatidate (R02240, EC 2.7.1.107). Catalysed by diacylglycerol kinase (ATP): FE840_015085; diacylglycerol kinase (ATP): FE840_009080.
- N-Acetyl-D-glucosamine 6-phosphate <=> D-Glucosamine 6-phosphate. N-Acetyl-D-glucosamine 6-phosphate + H2O <=> D-Glucosamine 6-phosphate + Acetate (R02059, EC 3.5.1.25). Catalysed by N-acetylglucosamine-6-phosphate deacetylase: nagA (FE840_017480).
- Lactosylceramide <=> Globotriaosylceramide. H2O + Globotriaosylceramide <=> D-Galactose + Lactosylceramide (R05961, EC 3.2.1.22). Catalysed by alpha-galactosidase: FE840_003705.
- Globotriaosylceramide <=> Globoside. H2O + Globoside <=> N-Acetyl-D-galactosamine + Globotriaosylceramide (R05963, EC 3.2.1.52). Catalysed by hexosaminidase: FE840_020575.
- GM3 <=> GM2. GM2 + H2O <=> GM3 + N-Acetyl-D-galactosamine (R06004, EC 3.2.1.52). Catalysed by hexosaminidase: FE840_020575.
- 5-Dehydro-4-deoxy-D-glucuronate <=> (4S)-4,6-Dihydroxy-2,5-dioxohexanoate (R04383, EC 5.3.1.17). Catalysed by 4-deoxy-L-threo-5-hexosulose-uronate ketol-isomerase: kduI (FE840_001990).
- CDP-diacylglycerol <=> Phosphatidylglycerophosphate. CDP-diacylglycerol + sn-Glycerol 3-phosphate <=> CMP + Phosphatidylglycerophosphate (R01801, EC 2.7.8.5). Catalysed by CDP-diacylglycerol---glycerol-3-phosphate 3-phosphatidyltransferase: pgsA (FE840_010980).
